Cardiolipin Biosynthesis CL(16:0/16:0/16:0/20:4(5Z,8Z,11Z,14Z)) (SMP0026960, PW027837)

Organism: Homo sapiens
Category: Metabolite Pathway / Metabolic

Summary
Cardiolipin (CL) is an important component of the inner mitochondrial membrane where it constitutes about 20% of the total lipid composition. It is essential for the optimal function of numerous enzymes that are involved in mitochondrial energy metabolism. (Wikipedia) Cardiolipin biosynthesis occurs mainly in the mitochondria, but there also exists an alternative synthesis route for CDP-diacylglycerol that takes place in the endoplasmic reticulum. This second route may supplement this pathway. All membrane-localized enzymes are coloured dark green in the image. First, dihydroxyacetone phosphate (or glycerone phosphate) from glycolysis is used by the cytosolic enzyme glycerol-3-phosphate dehydrogenase [NAD(+)] to synthesize sn-glycerol 3-phosphate. Second, the mitochondrial outer membrane enzyme glycerol-3-phosphate acyltransferase esterifies an acyl-group to the sn-1 position of sn-glycerol 3-phosphate to form 1-acyl-sn-glycerol 3-phosphate (lysophosphatidic acid or LPA). Third, the enzyme 1-acyl-sn-glycerol-3-phosphate acyltransferase converts LPA into phosphatidic acid (PA or 1,2-diacyl-sn-glycerol 3-phosphate) by esterifying an acyl-group to the sn-2 position of the glycerol backbone. PA is then transferred to the inner mitochondrial membrane to continue cardiolipin synthesis. Fourth, magnesium-dependent phosphatidate cytidylyltransferase catalyzes the conversion of PA into CDP-diacylglycerol. Fifth, CDP-diacylglycerol--glycerol-3-phosphate 3-phosphatidyltransferase synthesizes phosphatidylglycerophosphate (PGP). Sixth, phosphatidylglycerophosphatase and protein-tyrosine phosphatase dephosphorylates PGP to form phosphatidylglycerol (PG). Last, cardiolipin synthase catalyzes the synthesis of cardiolipin by transferring a phosphatidyl group from a second CDP-diacylglycerol to PG. It requires a divalent metal cation cofactor.

Proteins
Phosphatidate cytidylyltransferase 2 (CDS2, O95674); Cardiolipin synthase (CRLS1, Q9UJA2); CDP-diacylglycerol--glycerol-3-phosphate 3-phosphatidyltransferase, mitochondrial (PGS1, Q32NB8); Glycerol-3-phosphate acyltransferase 1, mitochondrial (GPAM, Q9HCL2); Glycerol-3-phosphate dehydrogenase [NAD(+)], cytoplasmic (GPD1, P21695); Phosphatidylglycerophosphatase and protein-tyrosine phosphatase 1 (PTPMT1, Q8WUK0); 1-acyl-sn-glycerol-3-phosphate acyltransferase epsilon (AGPAT5, Q9NUQ2)

Metabolites
CDP-DG(16:0/16:0); CDP-DG(16:0/20:4(5Z,8Z,11Z,14Z)); CL(16:0/16:0/16:0/20:4(5Z,8Z,11Z,14Z)); Coenzyme A; Cytidine monophosphate; Cytidine triphosphate; Dihydroxyacetone phosphate; Glycerol 3-phosphate; Hydrogen Ion; LPA(16:0/0:0); NAD; NADH; PA(16:0/16:0); PG(16:0/16:0); PGP(16:0/16:0); Palmityl-CoA; Phosphate; Pyrophosphate; Water

Reactions and transport
1. NADH + Dihydroxyacetone phosphate + Hydrogen Ion => NAD + Glycerol 3-phosphate; catalysed by Glycerol-3-phosphate dehydrogenase [NAD(+)], cytoplasmic (GPD1)
2. Palmityl-CoA + Glycerol 3-phosphate => Coenzyme A + LPA(16:0/0:0); catalysed by Glycerol-3-phosphate acyltransferase 1, mitochondrial (GPAM)
3. Palmityl-CoA + LPA(16:0/0:0) => Coenzyme A + PA(16:0/16:0); catalysed by 1-acyl-sn-glycerol-3-phosphate acyltransferase epsilon (AGPAT5)
4. Cytidine triphosphate + PA(16:0/16:0) => Pyrophosphate + CDP-DG(16:0/16:0); catalysed by Phosphatidate cytidylyltransferase 2 (CDS2); EC 2.7.7.41
5. Glycerol 3-phosphate + CDP-DG(16:0/16:0) => Cytidine monophosphate + PGP(16:0/16:0); catalysed by CDP-diacylglycerol--glycerol-3-phosphate 3-phosphatidyltransferase, mitochondrial (PGS1); EC 2.7.8.5
6. Water + PGP(16:0/16:0) => PG(16:0/16:0) + Phosphate; catalysed by Phosphatidylglycerophosphatase and protein-tyrosine phosphatase 1 (PTPMT1)
7. CDP-DG(16:0/20:4(5Z,8Z,11Z,14Z)) + PG(16:0/16:0) => Cytidine monophosphate + CL(16:0/16:0/16:0/20:4(5Z,8Z,11Z,14Z)); catalysed by Cardiolipin synthase (CRLS1)

Linked pathways
Glycolysis via Dihydroxyacetone phosphate

References
PMID 16678169, PMID 21173190, PMID 22409430, PMID 18238778, PMID 16460752, PMID 24549054, PMID 7772607, PMID 14702039, PMID 17974005